One subsystem of Gut microbiome atlas model msp_0327, a genome-scale metabolic model of [Bacteroides] sp. CAG:545 (metagenomic species pangenome msp_0327): 18 reactions.
The model file names no subsystems; reactions are grouped by the subsystem or pathway that their identifiers have in BiGG, VMH, KEGG or MetaCyc, so a group may be only a fragment of its pathway.

- H2O + Chitobiose → 2 N-Acetyl-D-glucosamine in the cytosol. Hexosaminidase (EC 3.2.1.52), no gene assigned.
- ATP + N-Acetyl-D-glucosamine → ADP + N-Acetyl-D-glucosamine 6-phosphate in the cytosol. ATP:N-acetyl-D-glucosamine 6-phosphotransferase (EC 2.7.1.59), no gene assigned.
- N-Acetyl-D-glucosamine ⇌ N-Acetyl-D-mannosamine in the cytosol. N-Acyl-D-glucosamine 2-epimerase (EC 5.1.3.8), no gene assigned.
- ATP + GLUM → ADP + D-Glucosamine phosphate in the cytosol. ATP:D-glucosamine phosphotransferase (EC 2.7.1.1, 2.7.1.8), no gene assigned.
- H2O + D-Glucosamine phosphate ⇌ NH3 + D-fructose-6-phosphate in the cytosol. D-Glucosamine-6-phosphate ketol-isomerase(deaminating) (EC 3.5.99.6), no gene assigned.
- D-Glucosamine1-phosphate ⇌ D-Glucosamine phosphate in the cytosol. D-Glucosamine 1-phosphate 1,6-phosphomutase (EC 5.4.2.10, 5.4.2.2), no gene assigned.
- Acetyl-CoA + D-Glucosamine1-phosphate → CoA + H+ + N-Acetyl-D-glucosamine1-phosphate in the cytosol. Acetyl-CoA:D-glucosamine-1-phosphate N-acetyltransferase (EC 2.3.1.157, 2.3.1.4), no gene assigned.
- UTP + N-Acetyl-D-glucosamine1-phosphate ⇌ PPi + UDP-N-acetylglucosamine in the cytosol. UTP:N-acetyl-alpha-D-glucosamine-1-phosphate uridylyltransferase (EC 2.7.7.23), no gene assigned.
- UDP-N-acetylglucosamine ⇌ UDP-N-acetyl-D-mannosamine in the cytosol. UDP-N-acetyl-D-glucosamine 2-epimerase (EC 5.1.3.14), no gene assigned.
- H2O + UDP-N-acetyl-D-mannosamine → UDP + N-Acetyl-D-mannosamine in the cytosol. rxn01953 (EC 3.1.4.-, 5.1.3.14), no gene assigned.
- UDP-N-acetylglucosamine + Phosphoenolpyruvate ⇌ Phosphate + H+ + UDP-N-acetylglucosamine enolpyruvate in the cytosol. Phosphoenolpyruvate:UDP-N-acetyl-D-glucosamine (EC 2.5.1.7), no gene assigned.
- NADH + H+ + UDP-N-acetylglucosamine enolpyruvate → NAD + UDP-MurNAc in the cytosol. UDP-N-acetylmuramate:NADP+ oxidoreductase (EC 1.1.1.158), no gene assigned.
- NADPH + H+ + UDP-N-acetylglucosamine enolpyruvate → NADP + UDP-MurNAc in the cytosol. UDP-N-acetylmuramate:NADP+ oxidoreductase (EC 1.1.1.158), no gene assigned.
- NAD + UDPglucuronate ⇌ NADH + CO2 + UDP-L-Ara4O in the cytosol. rxn07473 (EC 1.1.1.-), no gene assigned.
- 2-Oxoglutarate + UDP-L-Ara4N → L-Glutamate + UDP-L-Ara4O in the cytosol. rxn07474 (EC 2.6.1.-), no gene assigned.
- 10-Formyltetrahydrofolate + UDP-L-Ara4N → H+ + Tetrahydrofolate + UDP-L-Ara4FN in the cytosol. rxn07475 (EC 2.1.2.-), no gene assigned.
- Undecaprenylphosphate + UDP-L-Ara4FN ⇌ UDP + Undecaprenyl phosphate alpha-L-Ara4FN in the cytosol. rxn07476 (EC 2.7.8.-), no gene assigned.
- H2O + MurNAc 6-phosphate → D-Lactate + N-Acetyl-D-glucosamine 6-phosphate in the cytosol. N-acetylmuramate 6-phosphate hydrolase (EC 4.2.1.126), no gene assigned.

Subsystem: Amino sugar and nucleotide sugar metabolism